Pathway: Aminoacyl-tRNA biosynthesis - Candidatus Endolissoclinum faulkneri L5
KEGG pathway efk00970
Organism: Candidatus Endolissoclinum faulkneri L5 (Prokaryotes > Bacteria > Alphaproteobacteria > Endolissoclinum)
The steps and any description are KEGG's general ones. This genome's genes are matched to them by orthology.
Class: Genetic Information Processing > Translation

[Reactions]
- L-Asparaginyl-tRNA(Asn) => L-Aspartyl-tRNA(Asn). L-Asparaginyl-tRNA(Asn) + L-Glutamate + Orthophosphate + ADP <=> L-Aspartyl-tRNA(Asn) + L-Glutamine + ATP + H2O (R04212, EC 6.3.5.6). Catalysed by aspartyl-tRNA(Asn)/glutamyl-tRNA(Gln) amidotransferase subunit A: gatA (P856_226); aspartyl-tRNA(Asn)/glutamyl-tRNA(Gln) amidotransferase subunit B: gatB (P856_225); aspartyl-tRNA(Asn)/glutamyl-tRNA(Gln) amidotransferase subunit C: gatC (P856_227).
- Glutaminyl-tRNA => L-Glutamyl-tRNA(Gln). Glutaminyl-tRNA + L-Glutamate + Orthophosphate + ADP <=> L-Glutamyl-tRNA(Gln) + L-Glutamine + ATP + H2O (R03905, EC 6.3.5.7). Catalysed by aspartyl-tRNA(Asn)/glutamyl-tRNA(Gln) amidotransferase subunit A: gatA; aspartyl-tRNA(Asn)/glutamyl-tRNA(Gln) amidotransferase subunit B: gatB; aspartyl-tRNA(Asn)/glutamyl-tRNA(Gln) amidotransferase subunit C: gatC.
- L-Glutamate => L-Glutamyl-tRNA(Glu). tRNA(Glu) + L-Glutamate + ATP <=> L-Glutamyl-tRNA(Glu) + Diphosphate + AMP (R05578, EC 6.1.1.17). Catalysed by glutamyl-tRNA synthetase: gltX (P856_473), gltX (P856_65).

[Other genes on the map]
- P856_56: tRNA-Ala [K14218]
- P856_77: tRNA-Ala [K14218]
- P856_810: tRNA-Ala [K14218]
- P856_61: tRNA-Arg [K14219]
- P856_719: tRNA-Arg [K14219]
- P856_725: tRNA-Arg [K14219]
- P856_565: tRNA-Asn [K14220]
- P856_343: tRNA-Asp [K14221]
- P856_564: tRNA-Cys [K14222]
- P856_667: tRNA-Gln [K14223]
- P856_728: tRNA-Gln [K14223]
- P856_309: tRNA-Glu [K14224]
- P856_539: tRNA-Gly [K14225]
- P856_819: tRNA-Gly [K14225]
- P856_245: tRNA-His [K14226]
- P856_78: tRNA-Ile [K14227]
- P856_349: tRNA-Leu [K14228]
- P856_645: tRNA-Leu [K14228]
- P856_646: tRNA-Leu [K14228]
- P856_805: tRNA-Leu [K14228]
- P856_721: tRNA-Lys [K14229]
- P856_96: tRNA-Lys [K14229]
- P856_103: tRNA-Met [K14230]
- P856_206: tRNA-Met [K14230]
- P856_81: tRNA-Met [K14230]
- P856_198: tRNA-Phe [K14231]
- P856_182: tRNA-Pro [K14232]
- P856_491: tRNA-Pro [K14232]
- P856_59: tRNA-Pro [K14232]
- P856_21: tRNA-Ser [K14233]
- P856_410: tRNA-Ser [K14233]
- P856_521: tRNA-Ser [K14233]
- P856_584: tRNA-Ser [K14233]
- P856_192: tRNA-Thr [K14234]
- P856_207: tRNA-Thr [K14234]
- P856_534: tRNA-Thr [K14234]
- P856_160: tRNA-Trp [K14235]
- P856_162: tRNA-Tyr [K14236]
- P856_233: tRNA-Val [K14237]
- P856_308: tRNA-Val [K14237]
- P856_344: tRNA-Val [K14237]
